One subsystem of blankName (saracardoso/Metabolic_Models), a genome-scale metabolic model of Homo sapiens: 120 reactions and 134 genes.

reaction | equation | compartment | EC | gene rule | PMID
MAR00738 | H+ + palmitoyl-CoA + serine -> 3-dehydrosphinganine + CO2 + CoA | cytosol | 2.3.1.50 | SPTLC1 and SPTLC2 and SPTLC3 | 17023427, 9363775, 17331073, 11242114, 10722674, 12704216, 1317856
MAR00741 | 3-dehydrosphinganine + H+ + NADPH -> NADP+ + sphinganine | cytosol | 1.1.1.102 | KDSR | 15328338, 1317856
MAR00744 | ATP + sphinganine -> ADP + H+ + sphinganine-1-phosphate | cytosol | 2.7.1.91 | SPHK2 or DBP or SPHK1 | 10947957, 10751414, 10802064, 11410609, 2061324 Closed in the default model.
MAR00746 | H2O + sphinganine-1-phosphate -> Pi + sphinganine | cytosol | 3.1.3.4 | PLPP1 or LPIN2 or LPIN3 or LPIN1 or PLPP2 or PLPP3 | 12411432, 12815058, 7575445 Closed in the default model.
MAR00750 | sphinganine + acyl-CoA pool -> CoA + dihydroceramide pool + H+ | cytosol | 2.3.1.24 | CERS4 or CERS5 or CERS2 or CERS3 or CERS6 or CERS1 | 16793762, 16100120, 18165233, 1317856, 9655376 Closed in the default model.
MAR00753 | dihydroceramide pool + H2O <-> sphinganine + fatty acid pool | cytosol | 3.5.1.23 | ACER3 or ASAH1 or ACER1 or ACER2 or ASAH2 | 12133002, 4475632, 5810070
MAR00754 | dihydroceramide pool + H+ + NADPH + O2 -> ceramide pool + 2 H2O + NADP+ | cytosol | 1.14.-.- | DEGS1 or DEGS2 | 11937514, 9188692, 16137923, 9312549, 9677340, 8449895, 10880336, 10722759, 11937514, 8449895, 11937514, 10722759, 11937514, 8449895, 10880336, 10722759, 10880336 Closed in the default model.
MAR00736 | ceramide pool + PC-LD pool -> 1,2-diacylglycerol-LD-PC pool + SM pool | cytosol | 2.7.8.27 | SGMS2 or SGMS1 | 17449912, 14685263, 19233134, 4339164, 4817756, 17982138
MAR00795 | H2O + SM pool -> ceramide pool + H+ + phosphocholine | cytosol | 3.1.4.12 | SMPD3 or SMPD2 or SMPD4 or SMPD1 or ENPP7 | 10823942, 12885774, 37279 Closed in the default model.
MAR00758 | ceramide pool + CoA + H+ -> sphingosine + acyl-CoA pool | cytosol | 2.3.1.24 | CERS4 or CERS5 or CERS2 or CERS3 or CERS6 or CERS1 | 17713573, 1317856, 9655376
MAR00773 | ATP + sphingosine -> ADP + H+ + sphingosine-1-phosphate | cytosol | 2.7.1.91 | SPHK2 or DBP or SPHK1 | 10947957, 10751414, 10802064, 11410609, 2061324
MAR00775 | H2O + sphingosine-1-phosphate -> Pi + sphingosine | cytosol | 3.1.3.4 | PLPP1 or LPIN2 or LPIN3 or LPIN1 or PLPP2 or PLPP3 | 9705349 Closed in the default model.
MAR00779 | sphingosine-1-phosphate -> ethanolamine-phosphate + hexadecenal | cytosol | 4.1.2.27 | SGPL1 | 18558101, 11018465, 2061324, 5432798
MAR00748 | ethanolamine-phosphate + hexadecanal -> sphinganine-1-phosphate | cytosol | 4.1.2.27 | SGPL1 | 8558101, 11018465, 2061324, 5432798
MAR00781 | H+ + hexadecenal + NADPH -> hexadecanal + NADP+ | cytosol | 1.3.1.27 | - | -
MAR00760 | ATP + ceramide pool -> ADP + ceramide-1P pool + H+ | cytosol | 2.7.1.138 | CERK | 11956206 Closed in the default model.
MAR00767 | ceramide-1P pool + H2O -> ceramide pool + Pi | cytosol | 3.1.3.4 | PLPP1 or LPIN2 or PLPPR2 or PLPPR4 or PLPPR3 or LPIN3 or LPIN1 or PLPP2 or PLPP5 or PLPP3 or PLPP4 | 8403799 Closed in the default model.
MAR00761 | ceramide pool + UDP-glucose -> glucosylceramide pool + H+ + UDP | cytosol | 2.4.1.80 | UGCG | 10856719 Closed in the default model.
MAR00762 | glucosylceramide pool + H2O -> ceramide pool + glucose | cytosol | 3.2.1.45 | GBA2 or GBA1 or GBA3 | 12133002, 4475632, 5810070 Closed in the default model.
Ceramide Diffusion | ceramide pool [extracellular] <-> ceramide pool [cytosol] | several | - | - | -
MAR08245 | H2O + SM pool -> sphingosylphosphorylcholine + fatty acid pool | cytosol | - | - | - Closed in the default model.
MAR08246 | H2O + sphingosylphosphorylcholine -> H+ + phosphocholine + sphingosine | cytosol | 3.1.4.12 | SMPD3 or SMPD2 or SMPD4 or SMPD1 or ENPP7 | - Closed in the default model.
MAR08219 | dihydroceramide pool + NADP+ -> ceramide pool + H+ + NADPH | cytosol | - | DEGS1 or DEGS2 | - Closed in the default model.
MAR08220 | dihydroceramide pool + FAD -> ceramide pool + FADH2 | cytosol | - | DEGS1 or DEGS2 | -
RE2675C | dihydroceramide pool + H+ + NADH + O2 -> ceramide pool + 2 H2O + NAD+ | cytosol | - | - | 10722759, 10880336, 11937514, 8449895
MAR00763 | CDP-choline + ceramide pool -> CMP + H+ + SM pool | endoplasmic reticulum | 2.7.8.3 | - | 10856719, 13610834 Closed in the default model.
MAR00783 | H2O + sphingosine-1-phosphate -> Pi + sphingosine | extracellular | 3.1.3.4 | PLPP1 or PLPP2 or PLPP3 | 9705349 Closed in the default model.
MAR08147 | glucosylceramide pool + UDP-galactose -> H+ + LacCer pool + UDP | Golgi apparatus | 2.4.1.- | B3GNT3 | - Closed in the default model.
MAR08148 | LacCer pool + UDP-galactose -> globotriaosylceramide + H+ + UDP | Golgi apparatus | 2.4.1.228 | A4GALT | - Closed in the default model.
MAR08149 | globotriaosylceramide + UDP-N-acetyl-D-galactosamine -> globoside + H+ + UDP | Golgi apparatus | 2.4.1.79 | B3GALNT1 | - Closed in the default model.
MAR08150 | globoside + UDP-galactose -> galactosylgloboside + H+ + UDP | Golgi apparatus | 2.4.1.- | B3GALT5 | - Closed in the default model.
MAR08151 | galactosylgloboside + UDP-N-acetylglucosamine -> glcnac-gal-globoside + H+ + UDP | Golgi apparatus | 2.4.1.- | B3GNT3 | - Closed in the default model.
MAR08152 | glcnac-gal-globoside + UDP-galactose -> gal-glcnac-gal-globoside + H+ + UDP | Golgi apparatus | 2.4.1.- | B3GNT3 | - Closed in the default model.
MAR08155 | CMP-N-acetylneuraminate + galactosylgloboside -> CMP + H+ + sialyl-galactosylgloboside | Golgi apparatus | 2.4.99.4 | ST3GAL1 or ST3GAL4 or ST3GAL2 | - Closed in the default model.
MAR08156 | CMP-N-acetylneuraminate + sialyl-galactosylgloboside -> CMP + H+ + sialyl(1,3)-sialyl(2,6)-galactosylgloboside | Golgi apparatus | 2.4.99.- | ST6GALNAC2 | - Closed in the default model.
MAR08159 | CMP-N-acetylneuraminate + sialyl-galactosylgloboside -> CMP + H+ + sialyl(2,3)-sialyl(2,6)-galactosylgloboside | Golgi apparatus | 2.4.99.- | ST6GALNAC2 | - Closed in the default model.
MAR08162 | CMP-N-acetylneuraminate + sialyl-galactosylgloboside -> CMP + disialylgalactosylgloboside + H+ | Golgi apparatus | 2.4.99.8 | ST8SIA1 | - Closed in the default model.
MAR08221 | galactosylgloboside + GDP-L-fucose -> fucosyl-galactosylgloboside + GDP + H+ | Golgi apparatus | 2.4.1.69 | FUT1 or FUT2 | - Closed in the default model.
MAR08194 | globoside + N-acetylgalactosamine -> beta-GalNAc-globoside + H2O | Golgi apparatus | 2.4.1.- | B3GNT3 | - Closed in the default model.
MAR08198 | globoside + UDP-N-acetyl-D-galactosamine -> alpha-GalNAc-globoside + H+ + UDP | Golgi apparatus | 2.4.1.88 | GBGT1 | - Closed in the default model.
MAR08249 | globotriaosylceramide + UDP-galactose -> galthcrm heparan sulfate + H+ + UDP | Golgi apparatus | 2.4.1.- | B3GNT3 | - Closed in the default model.
MAR08250 | galthcrm heparan sulfate + UDP-galactose -> galgalthcrm heparan sulfate + H+ + UDP | Golgi apparatus | 2.4.1.- | B3GNT3 | - Closed in the default model.
MAR08251 | galgalthcrm heparan sulfate + UDP-galactose -> galgalgalthcrm heparan sulfate + H+ + UDP | Golgi apparatus | 2.4.1.- | B3GNT3 | - Closed in the default model.
MAR08165 | LacCer pool + UDP-N-acetyl-D-galactosamine -> GA2 + H+ + UDP | Golgi apparatus | 2.4.1.92 | B4GALNT1 | - Closed in the default model.
MAR08166 | GA2 + UDP-galactose -> GA1 + H+ + UDP | Golgi apparatus | 2.4.1.62 | B3GALT4 | -
MAR08167 | CMP-N-acetylneuraminate + GA1 -> CMP + GM1b + H+ | Golgi apparatus | 2.4.99.4 | ST3GAL1 or ST3GAL4 or ST3GAL2 | -
MAR08168 | CMP-N-acetylneuraminate + GM1b -> CMP + GD1alpha + H+ | Golgi apparatus | 2.4.99.-, 2.4.99.7 | ST6GALNAC5 or ST6GALNAC4 or ST6GALNAC6 or ST6GALNAC3 | - Closed in the default model.
MAR08169 | CMP-N-acetylneuraminate + GD1alpha -> CMP + GT1aalpha + H+ | Golgi apparatus | 2.4.99.- | ST6GALNAC2 | - Closed in the default model.
MAR08170 | CMP-N-acetylneuraminate + GT1aalpha -> CMP + GQ1balpha + H+ | Golgi apparatus | 2.4.99.- | ST6GALNAC2 | - Closed in the default model.
MAR08171 | CMP-N-acetylneuraminate + GM1b -> CMP + GD1c + H+ | Golgi apparatus | 2.4.99.- | ST8SIA5 | 9199191
MAR08172 | CMP-N-acetylneuraminate + GA2 -> CMP + GM2alpha + H+ | Golgi apparatus | 2.4.99.- | ST6GALNAC2 | - Closed in the default model.
MAR08173 | GM2alpha + UDP-galactose -> GM1alpha + H+ + UDP | Golgi apparatus | 2.4.1.- | B3GNT3 | - Closed in the default model.
MAR08174 | CMP-N-acetylneuraminate + GM1alpha -> CMP + GD1beta + H+ | Golgi apparatus | 2.4.99.- | ST6GALNAC2 | - Closed in the default model.
MAR08184 | CMP-N-acetylneuraminate + LacCer pool -> CMP + GM3 + H+ | Golgi apparatus | 2.4.99.9 | ST3GAL5 | - Closed in the default model.
MAR08179 | CMP-N-acetylneuraminate + GM3 -> CMP + GD3 + H+ | Golgi apparatus | - | ST8SIA1 | - Closed in the default model.
MAR08180 | CMP-N-acetylneuraminate + GD3 -> CMP + GT3 + H+ | Golgi apparatus | 2.4.99.- | ST8SIA5 | 9199191
MAR08192 | GT3 + UDP-N-acetyl-D-galactosamine -> GT2 + H+ + UDP | Golgi apparatus | 2.4.1.92 | B4GALNT1 | -
MAR08187 | GT2 + UDP-galactose -> GT1c + H+ + UDP | Golgi apparatus | 2.4.1.62 | B3GALT4 | -
MAR08176 | CMP-N-acetylneuraminate + GT1c -> CMP + GQ1c + H+ | Golgi apparatus | 2.4.99.- | ST6GALNAC2 | -
MAR08177 | CMP-N-acetylneuraminate + GQ1c -> CMP + GP1c + H+ | Golgi apparatus | 2.4.99.- | ST8SIA5 | 1606358 Closed in the default model.
MAR08183 | CMP-N-acetylneuraminate + GQ1c -> CMP + GP1calpha + H+ | Golgi apparatus | 2.4.99.- | ST8SIA5 | -
MAR08228 | acetyl-CoA + GT3 -> 9-O-acetylated-GT3 + CoA | Golgi apparatus | - | SLC33A1 | -
MAR08191 | GD3 + UDP-N-acetyl-D-galactosamine -> GD2 + H+ + UDP | Golgi apparatus | 2.4.1.92 | B4GALNT1 | -
MAR08186 | GD2 + UDP-galactose -> GD1b + H+ + UDP | Golgi apparatus | 2.4.1.62 | B3GALT4 | -
MAR08189 | CMP-N-acetylneuraminate + GD1b -> CMP + GT1b + H+ | Golgi apparatus | 2.4.99.4 | ST3GAL1 or ST3GAL4 or ST3GAL2 | -
MAR08178 | CMP-N-acetylneuraminate + GT1b -> CMP + GQ1balpha + H+ | Golgi apparatus | 2.4.99.- | ST6GALNAC6 | -
MAR08181 | CMP-N-acetylneuraminate + GT1b -> CMP + GQ1b + H+ | Golgi apparatus | 2.4.99.- | ST8SIA5 | 9199191 Closed in the default model.
MAR08226 | acetyl-CoA + GD3 -> 9-O-acetylated-GD3 + CoA | Golgi apparatus | - | SLC33A1 | -
MAR08190 | GM3 + UDP-N-acetyl-D-galactosamine -> GM2 + H+ + UDP | Golgi apparatus | 2.4.1.92 | B4GALNT1 | - Closed in the default model.
MAR08185 | GM2 + UDP-galactose -> GM1 + H+ + UDP | Golgi apparatus | 2.4.1.62 | B3GALT4 | -
MAR08188 | CMP-N-acetylneuraminate + GM1 -> CMP + GD1a + H+ | Golgi apparatus | 2.4.99.4 | ST3GAL1 or ST3GAL4 or ST3GAL2 | -
MAR08175 | CMP-N-acetylneuraminate + GD1a -> CMP + GT1aalpha + H+ | Golgi apparatus | 2.4.99.- | ST6GALNAC6 | - Closed in the default model.
MAR08182 | CMP-N-acetylneuraminate + GD1a -> CMP + GT1a + H+ | Golgi apparatus | 2.4.99.- | ST8SIA5 | 9199191 Closed in the default model.
MAR08197 | beta-GalNAc-globoside + H+ + UDP -> globoside + UDP-N-acetyl-D-galactosamine | lysosome | - | - | - Closed in the default model.
MAR08201 | alpha-GalNAc-globoside + H+ + UDP -> globoside + UDP-N-acetyl-D-galactosamine | lysosome | 3.2.1.49 | NAGA | - Closed in the default model.
MAR00786 | H2O + LacCer pool -> galactose + glucosylceramide pool | lysosome | 3.2.1.23 | LCT and GLB1L and GLB1 and TMPPE | - Closed in the default model.
MAR08206 | D-galactosyl-N-acylsphingosine + PAPS -> H+ + PAP + sulfatide galactocerebroside | Golgi apparatus | 2.8.2.11 | GAL3ST1 | -
MAR08209 | H2O + sulfatide galactocerebroside -> D-galactosyl-N-acylsphingosine + H+ + sulfate | lysosome | - | ARSA | -
MAR08210 | D-galactosyl-N-acylsphingosine + H2O -> ceramide pool + galactose | lysosome | 3.2.1.46 | GALC | - Closed in the default model.
MAR08211 | ceramide pool + H2O -> sphingosine + fatty acid pool | lysosome | - | ASAH1 | -
MAR08212 | digalactosylceramide + PAPS -> digalactosylceramidesulfate + H+ + PAP | Golgi apparatus | 2.8.2.11 | GAL3ST1 | - Closed in the default model.
MAR08217 | digalactosylceramide + H2O -> D-galactosyl-N-acylsphingosine + galactose | lysosome | 3.2.1.22 | GLA | -
MAR08224 | acetyl-CoA + GD3 -> 9-O-acetylated-GD3 + CoA | cytosol | - | SLC33A1 | -
MAR08227 | acetyl-CoA + GT3 -> 9-O-acetylated-GT3 + CoA | cytosol | - | SLC33A1 | -
MAR08233 | H2O + sphinganine-1-phosphate -> Pi + sphinganine | endoplasmic reticulum | 3.1.3.- | SGPP1 | - Closed in the default model.
MAR08235 | H2O + sphingosine-1-phosphate -> Pi + sphingosine | endoplasmic reticulum | 3.1.3.- | SGPP1 | - Closed in the default model.
MAR08238 | H2O + sphingosine-1-phosphate -> ethanolamine-phosphate + H+ + palmitate | endoplasmic reticulum | 4.1.2.27 | SGPL1 | -
MAR08248 | ceramide pool + UDP-glucose -> glucosylceramide pool + H+ + UDP | endoplasmic reticulum | 2.4.1.80 | UGCG | - Closed in the default model.
MAR00765 | glucosylceramide pool + UDP-galactose -> H+ + LacCer pool + UDP | endoplasmic reticulum | 2.4.1.- | GLT8D1 or B4GALT7 or PIGV or PIGB or POMGNT1 or B4GALT1 or UGGT2 or GALNTL5 or GALNT7 or B4GALT2 or A4GNT or B4GALT6 or PIGZ or GLT8D2 or B4GALT4 or GCNT7 or STT3A or UGGT1 or B4GALNT3 or PIGM or OGT or GBGT1 or B3GNT7 or B4GALT5 or B4GALT3 or B3GALT2 or B3GALNT2 or POGLUT1 or STT3B or B4GALNT2 or MGAT5B or B3GNT2 or B3GALT1 or FUT9 or POFUT3 or QTGAL or B3GNT4 or B3GNT5 or B3GNT8 or B3GNT3 or FUT7 or B4GALNT4 or B3GALT5 or B3GLCT or ALG1L1P or FUT4 or POFUT4 or B3GNT6 or GLT6D1 or MGAT4D or B3GNT9 or ALG1L2 | 10856719
Beta-1, 4 N-Acetylgalactosaminyltransferase | UDP-N-acetyl-D-galactosamine + Galactosyl Glucosyl Ceramide -> GA2 + H+ + UDP | Golgi apparatus | 2.4.1.92 | B4GALNT1 | 1601877, 8702839
Beta-Galactosidase, Lysosomal | H2O + Ganglioside Gm1 -> galactose + GM2 | lysosome | - | CTSA or GALNS or GLB1 or GM2A or PSAP or NEU1 | - Closed in the default model.
Hexosaminidase A, Lysosomal | GM2 + H2O -> GM3 + N-acetylgalactosamine | lysosome | - | HEXB and GM2A and HEXA | -
Sialidase, Lysosomal (Neu1) | GM3 + H2O -> N-acetylneuraminate + Galactosyl Glucosyl Ceramide | lysosome | - | CTSA and GALNS and GLB1 and NEU1 | -
Beta-Galactosidase, Lysosomal | H2O + GA1 -> galactose + GA2 | lysosome | - | CTSA or GALNS or GLB1 or GM2A or PSAP or NEU1 | - Closed in the default model.
Hexosaminidase A;Lysosomal Or Hexosaminidase B;Lysosomal | H2O + GA2 -> N-acetylgalactosamine + Galactosyl Glucosyl Ceramide | lysosome | - | (HEXB and GM2A and HEXA) or (HEXB and GM2A) | - Closed in the default model.
Beta-Galactosidase, Lysosomal | H2O + GD1b -> galactose + GD2 | lysosome | - | GLB1 | -
Hexosaminidase A, Lysosomal | H2O + GD2 -> N-acetylgalactosamine + GD3 | lysosome | - | HEXB and HEXA | -
Alpha-Galactosidase, Lysosomal | globotriaosylceramide + H2O -> galactose + Galactosyl Glucosyl Ceramide | lysosome | - | GLA and PSAP | -
Sialidase, Cytosol (Neu2) | GD1a + H2O -> N-acetylneuraminate + Ganglioside Gm1 | cytosol | - | NEU2 | - Closed in the default model.
Sialidase, Cytosol (Neu2) | H2O + Ganglioside Gm1 -> GA1 + N-acetylneuraminate | cytosol | - | NEU2 | - Closed in the default model.
Sialidase, Cytosol (Neu2) | GD1b + H2O -> N-acetylneuraminate + Ganglioside Gm1 | cytosol | - | NEU2 | - Closed in the default model.
Sialidase, Plasma Membrane (Neu3) | GD1c + H2O -> N-acetylneuraminate + GM1b | extracellular | - | - | - Closed in the default model.
Sialidase, Plasma Membrane (Neu3) | H2O + GM1b -> N-acetylneuraminate + GA1 | extracellular | - | NEU3 | - Closed in the default model.
Sialidase, Plasma Membrane (Neu3) | H2O + GD1a -> N-acetylneuraminate + Ganglioside Gm1 | extracellular | - | NEU3 | - Closed in the default model.
Sialidase, Plasma Membrane (Neu3) | GQ1b + H2O -> N-acetylneuraminate + GT1b | extracellular | - | NEU3 | - Closed in the default model.
Sialidase, Plasma Membrane (Neu3) | H2O + GT1b -> N-acetylneuraminate + GD1b | extracellular | - | NEU3 | - Closed in the default model.
Sialidase, Plasma Membrane (Neu3) | H2O + GD1b -> N-acetylneuraminate + Ganglioside Gm1 | extracellular | - | NEU3 | - Closed in the default model.
Sialidase, Plasma Membrane (Neu3) | H2O + GD2 -> GM2 + N-acetylneuraminate | extracellular | - | NEU3 | - Closed in the default model.
Hexosaminidase A, Plasma Membrane | H2O + GM2 -> N-acetylgalactosamine + GM3 | extracellular | - | HEXB and GM2A and HEXA | -
Sialidase, Plasma Membrane (Neu3) | H2O + GM3 -> N-acetylneuraminate + Galactosyl Glucosyl Ceramide | extracellular | - | NEU3 | - Closed in the default model.
Beta-Galactosidase, Plasma Membrane | H2O + Galactosyl Glucosyl Ceramide -> galactose + glucosylceramide pool | extracellular | - | GLB1 | - Closed in the default model.
MAR00766 | galactose + glucosylceramide pool -> H2O + LacCer pool | extracellular | 3.2.1.23 | LCT or GLB1L or GLB1 | 12133002, 4475632, 5810070
Beta-Glucosidase, Plasma Membrane (Gba2) | glucosylceramide pool + H2O -> glucose + ceramide pool | extracellular | - | GBA2 | - Closed in the default model.
Sphingomyelin Synthase 2 | PC-LD pool + ceramide pool -> SM pool + 1,2-diacylglycerol-LD-PC pool | extracellular | - | SGMS2 | - Closed in the default model.
Alpha-N-Acetylneuraminate Alpha-2, 8-Sialyltransferase | GM3 + CMP-N-acetylneuraminate -> CMP + H+ + GD3 | extracellular | - | ST8SIA4 | - Closed in the default model.
Sialidase, Plasma Membrane (Neu3) | H2O + GD3 -> N-acetylneuraminate + GM3 | extracellular | - | NEU3 | - Closed in the default model.
MAR00735 | ceramide pool + PC-LD pool -> SM pool + 1,2-diacylglycerol-LD-PC pool | Golgi apparatus | 2.7.8.27 | SGMS2 or SGMS1 | 17449912, 14976195, 14685263, 4339164, 4817756
MAR08242 | H2O + SM pool -> ceramide pool + H+ + phosphocholine | Golgi apparatus | 3.1.4.12 | SMPD3 | - Closed in the default model.
Sphingomyelin Synthase | ceramide pool + PC-LD pool -> SM pool + 1,2-diacylglycerol-LD-PC pool | nucleus | - | - | - Closed in the default model.
Neutral Sphingomyelinase | H2O + SM pool -> H+ + ceramide pool + phosphocholine | nucleus | - | SMPD3 | - Closed in the default model.

Genes: SGMS2, SGMS1, SPTLC1, SPTLC2, SPTLC3, KDSR, SPHK2, DBP, SPHK1, PLPP1, LPIN2, LPIN3, LPIN1, PLPP2, PLPP3, SGPL1, CERS4, CERS5, CERS2, CERS3, CERS6, CERS1, ACER3, ASAH1, ACER1, ACER2, ASAH2, DEGS1, DEGS2, CERK, UGCG, GBA2, GBA1, GBA3, GLT8D1, B4GALT7, PIGV, PIGB, POMGNT1, B4GALT1, UGGT2, GALNTL5, GALNT7, B4GALT2, A4GNT, B4GALT6, PIGZ, GLT8D2, B4GALT4, GCNT7, STT3A, UGGT1, B4GALNT3, PIGM, OGT, GBGT1, B3GNT7, B4GALT5, B4GALT3, B3GALT2, B3GALNT2, POGLUT1, STT3B, B4GALNT2, MGAT5B, B3GNT2, B3GALT1, FUT9, POFUT3, QTGAL, B3GNT4, B3GNT5, B3GNT8, B3GNT3, FUT7, B4GALNT4, B3GALT5, B3GLCT, ALG1L1P, FUT4, POFUT4, B3GNT6, GLT6D1, MGAT4D, B3GNT9, ALG1L2, LCT, GLB1L, GLB1, PLPPR2, PLPPR4, PLPPR3, PLPP5, PLPP4, SMPD3, SMPD2, SMPD4, SMPD1, ENPP7, A4GALT, B3GALNT1, ST3GAL1, ST3GAL4, ST3GAL2, ST6GALNAC2, ST8SIA1, B4GALNT1, B3GALT4, ST6GALNAC5, ST6GALNAC4, ST6GALNAC6, ST6GALNAC3, ST8SIA5, ST3GAL5, NAGA, TMPPE, GAL3ST1, ARSA, GALC, GLA, FUT1, FUT2, SLC33A1, SGPP1, CTSA, GALNS, GM2A, PSAP, NEU1, HEXB, HEXA, NEU2, NEU3, ST8SIA4

Subsystem: Sphingolipid metabolism